One subsystem of Mus musculus (SchroederLabWSU/ecMMU1868-TPS), a genome-scale metabolic model of Mus musculus: 6163 reactions and 291 genes (part 16 of 36).

2266. Transport of W-Hydroxyl Arachidonic Acid, Active Transport
   ATP [cytoplasm] + H2O [cytoplasm] + W-Hydroxyl Arachidonic Acid [cytoplasm] -> ADP [cytoplasm] + H+ [cytoplasm] + Orthophosphate [cytoplasm] + W-Hydroxyl Arachidonic Acid [extracellular]

2267. Resistance-Nodulation-Cell Division (RND) TCDB:2.A.60.1.5
   Glutathionyl-Leuc4 [cytoplasm] + Bicarbonate [cytoplasm] + 0.0292857 prot_Q8BZU3 [cytoplasm] + W-Hydroxyl Arachidonic Acid [extracellular] -> Glutathionyl-Leuc4 [extracellular] + Bicarbonate [extracellular] + W-Hydroxyl Arachidonic Acid [cytoplasm]
   Genes: Slco2b1

2268. Organic anion transporter 5 Utilized transport (reversible)
   1.85737 prot_Q76M72 [cytoplasm] + W-Hydroxyl Arachidonic Acid [cytoplasm] -> W-Hydroxyl Arachidonic Acid [extracellular]
   Genes: Slc22a27

2269. Resistance-Nodulation-Cell Division (RND) TCDB:2.A.60.1.5
   1-(S-Glutathionyl)-2,4-Dinitrobenzene [cytoplasm] + Bicarbonate [cytoplasm] + 0.0090418 prot_Q8BZU3 [cytoplasm] + W-Hydroxyl Arachidonic Acid [extracellular] -> 1-(S-Glutathionyl)-2,4-Dinitrobenzene [extracellular] + Bicarbonate [extracellular] + W-Hydroxyl Arachidonic Acid [cytoplasm]
   Genes: Slco2b1

2270. Organic anion transporter 5 Utilized transport (reversible)
   1.82202 prot_Q8VCA0 [cytoplasm] + W-Hydroxyl Arachidonic Acid [cytoplasm] -> W-Hydroxyl Arachidonic Acid [extracellular]
   Genes: Slc22a19

2271. Resistance-Nodulation-Cell Division (RND) TCDB:2.A.60.1.5
   S-Glutathionyl-Ethacrynic-Acid [cytoplasm] + Bicarbonate [cytoplasm] + 0.0292857 prot_Q8BZU3 [cytoplasm] + W-Hydroxyl Arachidonic Acid [extracellular] -> S-Glutathionyl-Ethacrynic-Acid [extracellular] + Bicarbonate [extracellular] + W-Hydroxyl Arachidonic Acid [cytoplasm]
   Genes: Slco2b1

2272. Organic anion transporter 5 Utilized transport (reversible)
   1.8277 prot_Q8VDE6 [cytoplasm] + W-Hydroxyl Arachidonic Acid [cytoplasm] -> W-Hydroxyl Arachidonic Acid [extracellular]
   Genes: Slc22a26

2273. Organic anion transporter 5 Utilized transport
   1.85737 prot_Q76M72 [cytoplasm] + W-Hydroxyl Arachidonic Acid [extracellular] -> W-Hydroxyl Arachidonic Acid [cytoplasm]
   Genes: Slc22a27

2274. Organic anion transporter 5 Utilized transport (reversible)
   1.52975 prot_A0JNU1 [cytoplasm] + W-Hydroxyl Arachidonic Acid [cytoplasm] -> W-Hydroxyl Arachidonic Acid [extracellular]
   Genes: Slc22a29

2275. Organic anion transporter 5 Utilized transport
   1.82202 prot_Q8VCA0 [cytoplasm] + W-Hydroxyl Arachidonic Acid [extracellular] -> W-Hydroxyl Arachidonic Acid [cytoplasm]
   Genes: Slc22a19

2276. Organic anion transporter 5 Utilized transport (reversible)
   1.63348 prot_Q810T7 [cytoplasm] + W-Hydroxyl Arachidonic Acid [cytoplasm] -> W-Hydroxyl Arachidonic Acid [extracellular]
   Genes: Slc22a30

2277. Organic anion transporter 5 Utilized transport
   1.8277 prot_Q8VDE6 [cytoplasm] + W-Hydroxyl Arachidonic Acid [extracellular] -> W-Hydroxyl Arachidonic Acid [cytoplasm]
   Genes: Slc22a26

2278. Organic anion transporter 5 Utilized transport (reversible)
   1.85833 prot_Q8BWE8 [cytoplasm] + W-Hydroxyl Arachidonic Acid [cytoplasm] -> W-Hydroxyl Arachidonic Acid [extracellular]
   Genes: Slc22a28

2279. Organic anion transporter 5 Utilized transport
   1.52975 prot_A0JNU1 [cytoplasm] + W-Hydroxyl Arachidonic Acid [extracellular] -> W-Hydroxyl Arachidonic Acid [cytoplasm]
   Genes: Slc22a29

2280. Organic anion transporter 5 Utilized transport
   1.63348 prot_Q810T7 [cytoplasm] + W-Hydroxyl Arachidonic Acid [extracellular] -> W-Hydroxyl Arachidonic Acid [cytoplasm]
   Genes: Slc22a30

2281. Organic anion transporter 5 Utilized transport
   1.85833 prot_Q8BWE8 [cytoplasm] + W-Hydroxyl Arachidonic Acid [extracellular] -> W-Hydroxyl Arachidonic Acid [cytoplasm]
   Genes: Slc22a28

2282. Transport of Prostaglandin J2, Lactate Antiport (reversible)
   Prostaglandin J2 [extracellular] + (S)-Lactate [cytoplasm] -> Prostaglandin J2 [cytoplasm] + (S)-Lactate [extracellular]

2283. Transport of Prostaglandin J2, Lactate Antiport
   Prostaglandin J2 [cytoplasm] + (S)-Lactate [extracellular] -> Prostaglandin J2 [extracellular] + (S)-Lactate [cytoplasm]

2284. Transport of Prostaglandin J2, Diffusion (reversible)
   Prostaglandin J2 [extracellular] -> Prostaglandin J2 [cytoplasm]

2285. Transport of Prostaglandin J2, Diffusion
   Prostaglandin J2 [cytoplasm] -> Prostaglandin J2 [extracellular]

2286. Transport of 6-Oxo-Prostaglandin F1Alpha, Lactate Antiport (reversible)
   6-Oxo-Prostaglandin F1Alpha [extracellular] + (S)-Lactate [cytoplasm] -> 6-Oxo-Prostaglandin F1Alpha [cytoplasm] + (S)-Lactate [extracellular]

2287. Transport of 6-Oxo-Prostaglandin F1Alpha, Lactate Antiport
   6-Oxo-Prostaglandin F1Alpha [cytoplasm] + (S)-Lactate [extracellular] -> 6-Oxo-Prostaglandin F1Alpha [extracellular] + (S)-Lactate [cytoplasm]

2288. Transport of 15-Deoxy-Pgd2, Antiport with Lactate (reversible)
   15-Deoxy-Pgd2 [extracellular] + (S)-Lactate [cytoplasm] -> 15-Deoxy-Pgd2 [cytoplasm] + (S)-Lactate [extracellular]

2289. Transport of 15-Deoxy-Pgd2, Antiport with Lactate
   15-Deoxy-Pgd2 [cytoplasm] + (S)-Lactate [extracellular] -> 15-Deoxy-Pgd2 [extracellular] + (S)-Lactate [cytoplasm]

2290. HMR 9622
   (S)-Lactate [cytoplasm] + 2.66474 prot_A0A0R4J1I9 [cytoplasm] + Urate [extracellular] -> (S)-Lactate [extracellular] + Urate [cytoplasm]
   Genes: Slc22a12

2291. L lactate reversible transport via proton symport
   H+ [extracellular] + (S)-Lactate [extracellular] + 14.0705 prot_O70451 [cytoplasm] -> H+ [cytoplasm] + (S)-Lactate [cytoplasm]
   Genes: Slc16a7

2292. L lactate reversible transport via proton symport (reversible)
   H+ [cytoplasm] + (S)-Lactate [cytoplasm] + 14.0705 prot_O70451 [cytoplasm] -> H+ [extracellular] + (S)-Lactate [extracellular]
   Genes: Slc16a7

2293. L lactate reversible transport via proton symport
   H+ [extracellular] + (S)-Lactate [extracellular] + 6.96959 prot_O35308 [cytoplasm] -> H+ [cytoplasm] + (S)-Lactate [cytoplasm]
   Genes: Slc16a8

2294. L lactate reversible transport via proton symport (reversible)
   H+ [cytoplasm] + (S)-Lactate [cytoplasm] + 6.96959 prot_O35308 [cytoplasm] -> H+ [extracellular] + (S)-Lactate [extracellular]
   Genes: Slc16a8

2295. L lactate reversible transport via proton symport
   H+ [extracellular] + (S)-Lactate [extracellular] + 7.94266 prot_P53986 [cytoplasm] -> H+ [cytoplasm] + (S)-Lactate [cytoplasm]
   Genes: Slc16a1

2296. L lactate reversible transport via proton symport (reversible)
   H+ [cytoplasm] + (S)-Lactate [cytoplasm] + 7.94266 prot_P53986 [cytoplasm] -> H+ [extracellular] + (S)-Lactate [extracellular]
   Genes: Slc16a1

2297. L lactate reversible transport via proton symport
   H+ [extracellular] + (S)-Lactate [extracellular] + 11.9115 prot_Q3TMA0 [cytoplasm] -> H+ [cytoplasm] + (S)-Lactate [cytoplasm]
   Genes: Slc16a3

2298. L lactate reversible transport via proton symport (reversible)
   H+ [cytoplasm] + (S)-Lactate [cytoplasm] + 11.9115 prot_Q3TMA0 [cytoplasm] -> H+ [extracellular] + (S)-Lactate [extracellular]
   Genes: Slc16a3

2299. L lactate reversible transport via proton symport
   H+ [extracellular] + (S)-Lactate [extracellular] + 62.8954 prot_J3QP71 [cytoplasm] -> H+ [cytoplasm] + (S)-Lactate [cytoplasm]
   Genes: Bsg

2300. L lactate reversible transport via proton symport (reversible)
   H+ [cytoplasm] + (S)-Lactate [cytoplasm] + 62.8954 prot_J3QP71 [cytoplasm] -> H+ [extracellular] + (S)-Lactate [extracellular]
   Genes: Bsg

2301. L-lactate reversible transport via sodium symport
   (S)-Lactate [extracellular] + Sodium [extracellular] + 1.99784 prot_Q8BYF6 [cytoplasm] -> (S)-Lactate [cytoplasm] + Sodium [cytoplasm]
   Genes: Slc5a8

2302. L-lactate reversible transport via sodium symport (reversible)
   (S)-Lactate [cytoplasm] + Sodium [cytoplasm] + 1.99784 prot_Q8BYF6 [cytoplasm] -> (S)-Lactate [extracellular] + Sodium [extracellular]
   Genes: Slc5a8

2303. Major Facilitator(MFS) TCDB:2.A.1.13.1 (reversible)
   (S)-Lactate [extracellular] + 0.691672 prot_P53986 [cytoplasm] + Pyruvate [cytoplasm] -> (S)-Lactate [cytoplasm] + Pyruvate [extracellular]
   Genes: Slc16a1

2304. Major Facilitator(MFS) TCDB:2.A.1.13.1
   (S)-Lactate [cytoplasm] + 0.691672 prot_P53986 [cytoplasm] + Pyruvate [extracellular] -> (S)-Lactate [extracellular] + Pyruvate [cytoplasm]
   Genes: Slc16a1

2305. Major Facilitator(MFS) TCDB:2.A.1.13.1
   Butyrate [cytoplasm] + (S)-Lactate [extracellular] + 3.05559 prot_P53986 [cytoplasm] -> Butyrate [extracellular] + (S)-Lactate [cytoplasm]
   Genes: Slc16a1

2306. Major Facilitator(MFS) TCDB:2.A.1.13.1 (reversible)
   Butyrate [extracellular] + Propionate [cytoplasm] + 3.05559 prot_P53986 [cytoplasm] -> Butyrate [cytoplasm] + Propionate [extracellular]
   Genes: Slc16a1

2307. Major Facilitator(MFS) TCDB:2.A.1.13.1
   Butyrate [cytoplasm] + Formate [extracellular] + 3.05559 prot_P53986 [cytoplasm] -> Butyrate [extracellular] + Formate [cytoplasm]
   Genes: Slc16a1

2308. Major Facilitator(MFS) TCDB:2.A.1.13.1 (reversible)
   Butyrate [extracellular] + (S)-Lactate [cytoplasm] + 3.05559 prot_P53986 [cytoplasm] -> Butyrate [cytoplasm] + (S)-Lactate [extracellular]
   Genes: Slc16a1

2309. Major Facilitator(MFS) TCDB:2.A.1.13.1
   Butyrate [cytoplasm] + Propionate [extracellular] + 3.05559 prot_P53986 [cytoplasm] -> Butyrate [extracellular] + Propionate [cytoplasm]
   Genes: Slc16a1

2310. Major Facilitator(MFS) TCDB:2.A.1.13.1
   Butyrate [extracellular] + 3.05559 prot_P53986 [cytoplasm] + All-Trans-Retinoate [cytoplasm] -> Butyrate [cytoplasm] + All-Trans-Retinoate [extracellular]
   Genes: Slc16a1

2311. Major Facilitator(MFS) TCDB:2.A.1.13.1 (reversible)
   Butyrate [cytoplasm] + 3.05559 prot_P53986 [cytoplasm] + All-Trans-Retinoate [extracellular] -> Butyrate [extracellular] + All-Trans-Retinoate [cytoplasm]
   Genes: Slc16a1

2312. Major Facilitator(MFS) TCDB:2.A.1.13.1
   Formate [extracellular] + 7.70084 prot_P53986 [cytoplasm] + All-Trans-Retinoate [cytoplasm] -> Formate [cytoplasm] + All-Trans-Retinoate [extracellular]
   Genes: Slc16a1

2313. Major Facilitator(MFS) TCDB:2.A.1.13.1 (reversible)
   Formate [cytoplasm] + 7.70084 prot_P53986 [cytoplasm] + All-Trans-Retinoate [extracellular] -> Formate [extracellular] + All-Trans-Retinoate [cytoplasm]
   Genes: Slc16a1

2314. Major Facilitator(MFS) TCDB:2.A.1.13.1
   Propionate [extracellular] + 5.05013 prot_P53986 [cytoplasm] + All-Trans-Retinoate [cytoplasm] -> Propionate [cytoplasm] + All-Trans-Retinoate [extracellular]
   Genes: Slc16a1

2315. Major Facilitator(MFS) TCDB:2.A.1.13.1 (reversible)
   Propionate [cytoplasm] + 5.05013 prot_P53986 [cytoplasm] + All-Trans-Retinoate [extracellular] -> Propionate [extracellular] + All-Trans-Retinoate [cytoplasm]
   Genes: Slc16a1

2316. Major Facilitator(MFS) TCDB:2.A.1.13.1
   (S)-Lactate [cytoplasm] + Propionate [extracellular] + 5.05013 prot_P53986 [cytoplasm] -> (S)-Lactate [extracellular] + Propionate [cytoplasm]
   Genes: Slc16a1

2317. Major Facilitator(MFS) TCDB:2.A.1.13.1
   (S)-Lactate [extracellular] + 7.94266 prot_P53986 [cytoplasm] + All-Trans-Retinoate [cytoplasm] -> (S)-Lactate [cytoplasm] + All-Trans-Retinoate [extracellular]
   Genes: Slc16a1

2318. Major Facilitator(MFS) TCDB:2.A.1.13.1 (reversible)
   (S)-Lactate [cytoplasm] + 7.94266 prot_P53986 [cytoplasm] + All-Trans-Retinoate [extracellular] -> (S)-Lactate [extracellular] + All-Trans-Retinoate [cytoplasm]
   Genes: Slc16a1

2319. Urate export from cytosol
   Urate [cytoplasm] -> Urate [extracellular]

2320. ATP-binding Cassette (ABC) TCDB:3.A.1.208.7
   ATP [cytoplasm] + H2O [cytoplasm] + 50.3258 prot_E9Q236 [cytoplasm] + Urate [cytoplasm] -> ADP [cytoplasm] + H+ [cytoplasm] + Orthophosphate [cytoplasm] + Urate [extracellular]
   Genes: Abcc4

2321. Transport of 6-Oxo-Prostaglandin F1Alpha, Intracellular (reversible)
   6-Oxo-Prostaglandin F1Alpha [cytoplasm] -> 6-Oxo-Prostaglandin F1Alpha [endoplasmic_reticulum]

2322. Transport of 6-Oxo-Prostaglandin F1Alpha, Intracellular
   6-Oxo-Prostaglandin F1Alpha [endoplasmic_reticulum] -> 6-Oxo-Prostaglandin F1Alpha [cytoplasm]

2323. Secretion of Noradrenaline  via Secretory Vesicle (ATP Driven)
   ATP [cytoplasm] + H2O [cytoplasm] + Norepinephrine [cytoplasm] + 111.138 prot_Q8BKW3 [cytoplasm] -> ADP [cytoplasm] + H+ [cytoplasm] + Norepinephrine [extracellular] + Orthophosphate [cytoplasm]
   Genes: Slc18a1

2324. HMR 9615
   Sodium [extracellular] + Norepinephrine [extracellular] + 30.8838 prot_O55192 [cytoplasm] -> Sodium [cytoplasm] + Norepinephrine [cytoplasm]
   Genes: Slc6a2

2325. Secretion of Noradrenaline  via Secretory Vesicle (ATP Driven)
   ATP [cytoplasm] + H2O [cytoplasm] + Norepinephrine [cytoplasm] + 349.327 prot_Q66L40 [cytoplasm] -> ADP [cytoplasm] + H+ [cytoplasm] + Norepinephrine [extracellular] + Orthophosphate [cytoplasm]
   Genes: Slc18a2

2326. HMR 9615
   Sodium [extracellular] + Norepinephrine [extracellular] + 47.7932 prot_Q61327 [cytoplasm] -> Sodium [cytoplasm] + Norepinephrine [cytoplasm]
   Genes: Slc6a3

2327. NRPPHRt4 LPAREN 2 RPAREN r (reversible)
   2 Sodium [cytoplasm] + Norepinephrine [cytoplasm] + 30.8838 prot_O55192 [cytoplasm] -> 2 Sodium [extracellular] + Norepinephrine [extracellular]
   Genes: Slc6a2

2328. NRPPHRt4 LPAREN 2 RPAREN r
   2 Sodium [extracellular] + Norepinephrine [extracellular] + 30.8838 prot_O55192 [cytoplasm] -> 2 Sodium [cytoplasm] + Norepinephrine [cytoplasm]
   Genes: Slc6a2

2329. NRPPHRt4 LPAREN 2 RPAREN r (reversible)
   2 Sodium [cytoplasm] + Norepinephrine [cytoplasm] + 47.7932 prot_Q61327 [cytoplasm] -> 2 Sodium [extracellular] + Norepinephrine [extracellular]
   Genes: Slc6a3

2330. NRPPHRt4 LPAREN 2 RPAREN r
   2 Sodium [extracellular] + Norepinephrine [extracellular] + 47.7932 prot_Q61327 [cytoplasm] -> 2 Sodium [cytoplasm] + Norepinephrine [cytoplasm]
   Genes: Slc6a3

2331. Norepinephrine uniport (reversible)
   Norepinephrine [cytoplasm] + 97.4172 prot_A0A3B2W7B3 [cytoplasm] -> Norepinephrine [extracellular]
   Genes: Slc22a3

2332. Norepinephrine uniport
   Norepinephrine [extracellular] + 97.4172 prot_A0A3B2W7B3 [cytoplasm] -> Norepinephrine [cytoplasm]
   Genes: Slc22a3

2333. Norepinephrine uniport (reversible)
   Norepinephrine [cytoplasm] + 15.5813 prot_O70577 [cytoplasm] -> Norepinephrine [extracellular]
   Genes: Slc22a2

2334. Norepinephrine uniport
   Norepinephrine [extracellular] + 15.5813 prot_O70577 [cytoplasm] -> Norepinephrine [cytoplasm]
   Genes: Slc22a2

2335. Norepinephrine uniport (reversible)
   Norepinephrine [cytoplasm] + 66.1351 prot_A0A3B2WB35 [cytoplasm] -> Norepinephrine [extracellular]
   Genes: Slc22a1

2336. Norepinephrine uniport
   Norepinephrine [extracellular] + 66.1351 prot_A0A3B2WB35 [cytoplasm] -> Norepinephrine [cytoplasm]
   Genes: Slc22a1

2337. Histamine Secretion via Secretory Vesicle (ATP Driven)
   ATP [cytoplasm] + H2O [cytoplasm] + Histamine [cytoplasm] + 91.9945 prot_Q8BKW3 [cytoplasm] -> ADP [cytoplasm] + H+ [cytoplasm] + Histamine [extracellular] + Orthophosphate [cytoplasm]
   Genes: Slc18a1

2338. Histamine uniport
   Histamine [extracellular] + 10.7171 prot_A0A3B2W7B3 [cytoplasm] -> Histamine [cytoplasm]
   Genes: Slc22a3

2339. Histamine Secretion via Secretory Vesicle (ATP Driven)
   ATP [cytoplasm] + H2O [cytoplasm] + Histamine [cytoplasm] + 11.1821 prot_Q66L40 [cytoplasm] -> ADP [cytoplasm] + H+ [cytoplasm] + Histamine [extracellular] + Orthophosphate [cytoplasm]
   Genes: Slc18a2

2340. Histamine uniport
   Histamine [extracellular] + 13.7446 prot_O70577 [cytoplasm] -> Histamine [cytoplasm]
   Genes: Slc22a2

2341. Histamine uniport (reversible)
   Histamine [cytoplasm] + 10.7171 prot_A0A3B2W7B3 [cytoplasm] -> Histamine [extracellular]
   Genes: Slc22a3

2342. Histamine uniport
   Histamine [extracellular] + 2.14599 prot_Q3USA0 [cytoplasm] -> Histamine [cytoplasm]
   Genes: Slc22a5

2343. Histamine uniport (reversible)
   Histamine [cytoplasm] + 13.7446 prot_O70577 [cytoplasm] -> Histamine [extracellular]
   Genes: Slc22a2

2344. S-Adenosyl-L-Methionine:Histamine N-Tele-Methyltransferase, Extracellular
   S-Adenosyl-L-Methionine [extracellular] + Histamine [extracellular] + 0.669391 prot_A2AQK4 [cytoplasm] -> S-Adenosyl-L-Homocysteine [extracellular] + H+ [extracellular] + N(Tele)-Methylhistaminium [extracellular]
   Genes: Hnmt

2345. Transport of S-adenosyl-L-homocysteine
   S-Adenosyl-L-Homocysteine [extracellular] -> S-Adenosyl-L-Homocysteine [cytoplasm]

2346. Transport of S-adenosyl-L-homocysteine (reversible)
   S-Adenosyl-L-Homocysteine [cytoplasm] -> S-Adenosyl-L-Homocysteine [extracellular]

2347. Facilitated Diffusion Through Uniport Oct1 into Extracellular Space (reversible)
   N(Tele)-Methylhistaminium [extracellular] + 7.6457 prot_A0A3B2W7B3 [cytoplasm] -> N(Tele)-Methylhistaminium [cytoplasm]
   Genes: Slc22a3

2348. Facilitated Diffusion Through Uniport Oct1 into Extracellular Space
   N(Tele)-Methylhistaminium [cytoplasm] + 7.6457 prot_A0A3B2W7B3 [cytoplasm] -> N(Tele)-Methylhistaminium [extracellular]
   Genes: Slc22a3

2349. Histamine uniport (reversible)
   Histamine [cytoplasm] + 2.14599 prot_Q3USA0 [cytoplasm] -> Histamine [extracellular]
   Genes: Slc22a5

2350. Leukotriene E4 transport (reversible)
   Leukotriene E4 [cytoplasm] + 1.21794 prot_Q76M72 [cytoplasm] -> Leukotriene E4 [extracellular]
   Genes: Slc22a27

2351. Leukotriene E4 transport
   Leukotriene E4 [extracellular] + 1.21794 prot_Q76M72 [cytoplasm] -> Leukotriene E4 [cytoplasm]
   Genes: Slc22a27

2352. Leukotriene E4 transport (reversible)
   Leukotriene E4 [cytoplasm] + 2.98926 prot_Q8VCA0 [cytoplasm] -> Leukotriene E4 [extracellular]
   Genes: Slc22a19

2353. Leukotriene E4 transport
   Leukotriene E4 [extracellular] + 2.98926 prot_Q8VCA0 [cytoplasm] -> Leukotriene E4 [cytoplasm]
   Genes: Slc22a19

2354. Leukotriene E4 transport (reversible)
   Leukotriene E4 [cytoplasm] + 7.4511 prot_Q8VDE6 [cytoplasm] -> Leukotriene E4 [extracellular]
   Genes: Slc22a26

2355. Leukotriene E4 transport
   Leukotriene E4 [extracellular] + 7.4511 prot_Q8VDE6 [cytoplasm] -> Leukotriene E4 [cytoplasm]
   Genes: Slc22a26

2356. Leukotriene E4 transport (reversible)
   Leukotriene E4 [cytoplasm] + 0.509281 prot_A0JNU1 [cytoplasm] -> Leukotriene E4 [extracellular]
   Genes: Slc22a29

2357. Leukotriene E4 transport
   Leukotriene E4 [extracellular] + 0.509281 prot_A0JNU1 [cytoplasm] -> Leukotriene E4 [cytoplasm]
   Genes: Slc22a29

2358. Leukotriene E4 transport (reversible)
   Leukotriene E4 [cytoplasm] + 0.980225 prot_Q810T7 [cytoplasm] -> Leukotriene E4 [extracellular]
   Genes: Slc22a30

2359. Leukotriene E4 transport
   Leukotriene E4 [extracellular] + 0.980225 prot_Q810T7 [cytoplasm] -> Leukotriene E4 [cytoplasm]
   Genes: Slc22a30

2360. Leukotriene E4 transport (reversible)
   Leukotriene E4 [cytoplasm] + 0.434197 prot_Q8BWE8 [cytoplasm] -> Leukotriene E4 [extracellular]
   Genes: Slc22a28

2361. Leukotriene E4 transport
   Leukotriene E4 [extracellular] + 0.434197 prot_Q8BWE8 [cytoplasm] -> Leukotriene E4 [cytoplasm]
   Genes: Slc22a28

2362. Resistance-Nodulation-Cell Division (RND) TCDB:2.A.60.1.5
   Glutathionyl-Leuc4 [cytoplasm] + Bicarbonate [cytoplasm] + Leukotriene E4 [extracellular] + 0.0120804 prot_Q8BZU3 [cytoplasm] -> Glutathionyl-Leuc4 [extracellular] + Bicarbonate [extracellular] + Leukotriene E4 [cytoplasm]
   Genes: Slco2b1

2363. Resistance-Nodulation-Cell Division (RND) TCDB:2.A.60.1.5
   1-(S-Glutathionyl)-2,4-Dinitrobenzene [cytoplasm] + Bicarbonate [cytoplasm] + Leukotriene E4 [extracellular] + 0.0090418 prot_Q8BZU3 [cytoplasm] -> 1-(S-Glutathionyl)-2,4-Dinitrobenzene [extracellular] + Bicarbonate [extracellular] + Leukotriene E4 [cytoplasm]
   Genes: Slco2b1

2364. Resistance-Nodulation-Cell Division (RND) TCDB:2.A.60.1.5
   S-Glutathionyl-Ethacrynic-Acid [cytoplasm] + Bicarbonate [cytoplasm] + Leukotriene E4 [extracellular] + 0.0120804 prot_Q8BZU3 [cytoplasm] -> S-Glutathionyl-Ethacrynic-Acid [extracellular] + Bicarbonate [extracellular] + Leukotriene E4 [cytoplasm]
   Genes: Slco2b1

2365. Ursocholic acid ABC bile acid transporter
   ATP [cytoplasm] + H2O [cytoplasm] + 86.4976 prot_Q9CVX4 [cytoplasm] + Ursocholic acid; 3alpha,7beta,12alpha-Trihydroxy-5beta-cholan-24-oic acid; 3alpha,7beta,12alpha-Trihydroxy-5beta-cholanic acid; 7beta-Hydroxyisocholic acid; 7-Epicholic acid [cytoplasm] -> ADP [cytoplasm] + H+ [cytoplasm] + Orthophosphate [cytoplasm] + Ursocholic acid; 3alpha,7beta,12alpha-Trihydroxy-5beta-cholan-24-oic acid; 3alpha,7beta,12alpha-Trihydroxy-5beta-cholanic acid; 7beta-Hydroxyisocholic acid; 7-Epicholic acid [extracellular]
   Genes: Abcc3

2366. Ursocholic acid transport via sodium cotransport
   2 Sodium [extracellular] + 1.04434 prot_A0A8V5KH54 [cytoplasm] + Ursocholic acid; 3alpha,7beta,12alpha-Trihydroxy-5beta-cholan-24-oic acid; 3alpha,7beta,12alpha-Trihydroxy-5beta-cholanic acid; 7beta-Hydroxyisocholic acid; 7-Epicholic acid [extracellular] -> 2 Sodium [cytoplasm] + Ursocholic acid; 3alpha,7beta,12alpha-Trihydroxy-5beta-cholan-24-oic acid; 3alpha,7beta,12alpha-Trihydroxy-5beta-cholanic acid; 7beta-Hydroxyisocholic acid; 7-Epicholic acid [cytoplasm]
   Genes: Slc10a1

2367. Ursocholic acid ABC bile acid transporter
   ATP [cytoplasm] + H2O [cytoplasm] + 33.9895 prot_Q9JL39 [cytoplasm] + Ursocholic acid; 3alpha,7beta,12alpha-Trihydroxy-5beta-cholan-24-oic acid; 3alpha,7beta,12alpha-Trihydroxy-5beta-cholanic acid; 7beta-Hydroxyisocholic acid; 7-Epicholic acid [cytoplasm] -> ADP [cytoplasm] + H+ [cytoplasm] + Orthophosphate [cytoplasm] + Ursocholic acid; 3alpha,7beta,12alpha-Trihydroxy-5beta-cholan-24-oic acid; 3alpha,7beta,12alpha-Trihydroxy-5beta-cholanic acid; 7beta-Hydroxyisocholic acid; 7-Epicholic acid [extracellular]
   Genes: Abcb11

2368. Ursocholic acid transport via sodium cotransport
   2 Sodium [extracellular] + 1.14157 prot_P70172 [cytoplasm] + Ursocholic acid; 3alpha,7beta,12alpha-Trihydroxy-5beta-cholan-24-oic acid; 3alpha,7beta,12alpha-Trihydroxy-5beta-cholanic acid; 7beta-Hydroxyisocholic acid; 7-Epicholic acid [extracellular] -> 2 Sodium [cytoplasm] + Ursocholic acid; 3alpha,7beta,12alpha-Trihydroxy-5beta-cholan-24-oic acid; 3alpha,7beta,12alpha-Trihydroxy-5beta-cholanic acid; 7beta-Hydroxyisocholic acid; 7-Epicholic acid [cytoplasm]
   Genes: Slc10a2

2369. Ursocholic acid ABC bile acid transporter
   ATP [cytoplasm] + H2O [cytoplasm] + 42.182 prot_Q9JL42 [cytoplasm] + Ursocholic acid; 3alpha,7beta,12alpha-Trihydroxy-5beta-cholan-24-oic acid; 3alpha,7beta,12alpha-Trihydroxy-5beta-cholanic acid; 7beta-Hydroxyisocholic acid; 7-Epicholic acid [cytoplasm] -> ADP [cytoplasm] + H+ [cytoplasm] + Orthophosphate [cytoplasm] + Ursocholic acid; 3alpha,7beta,12alpha-Trihydroxy-5beta-cholan-24-oic acid; 3alpha,7beta,12alpha-Trihydroxy-5beta-cholanic acid; 7beta-Hydroxyisocholic acid; 7-Epicholic acid [extracellular]
   Genes: Abcc2

2370. Ursocholic acid ABC bile acid transporter
   ATP [cytoplasm] + H2O [cytoplasm] + 599.388 prot_E9Q236 [cytoplasm] + Ursocholic acid; 3alpha,7beta,12alpha-Trihydroxy-5beta-cholan-24-oic acid; 3alpha,7beta,12alpha-Trihydroxy-5beta-cholanic acid; 7beta-Hydroxyisocholic acid; 7-Epicholic acid [cytoplasm] -> ADP [cytoplasm] + H+ [cytoplasm] + Orthophosphate [cytoplasm] + Ursocholic acid; 3alpha,7beta,12alpha-Trihydroxy-5beta-cholan-24-oic acid; 3alpha,7beta,12alpha-Trihydroxy-5beta-cholanic acid; 7beta-Hydroxyisocholic acid; 7-Epicholic acid [extracellular]
   Genes: Abcc4

2371. Tauroursodeoxycholic acid 3-sulfate ABC bile acid transporter
   ATP [cytoplasm] + H2O [cytoplasm] + 86.4976 prot_Q9CVX4 [cytoplasm] + Tauroursodeoxycholic acid 3-sulfate [cytoplasm] -> ADP [cytoplasm] + H+ [cytoplasm] + Orthophosphate [cytoplasm] + Tauroursodeoxycholic acid 3-sulfate [extracellular]
   Genes: Abcc3

2372. Tauroursodeoxycholic acid 3-sulfate ABC bile acid transporter
   ATP [cytoplasm] + H2O [cytoplasm] + 599.388 prot_E9Q236 [cytoplasm] + Tauroursodeoxycholic acid 3-sulfate [cytoplasm] -> ADP [cytoplasm] + H+ [cytoplasm] + Orthophosphate [cytoplasm] + Tauroursodeoxycholic acid 3-sulfate [extracellular]
   Genes: Abcc4

2373. Tauroursodeoxycholic acid 3-sulfate ABC bile acid transporter
   ATP [cytoplasm] + H2O [cytoplasm] + 42.182 prot_Q9JL42 [cytoplasm] + Tauroursodeoxycholic acid 3-sulfate [cytoplasm] -> ADP [cytoplasm] + H+ [cytoplasm] + Orthophosphate [cytoplasm] + Tauroursodeoxycholic acid 3-sulfate [extracellular]
   Genes: Abcc2

2374. Tauroursodeoxycholic acid 3-sulfate ABC bile acid transporter
   ATP [cytoplasm] + H2O [cytoplasm] + 70.0443 prot_A0A0N4SWA2 [cytoplasm] + Tauroursodeoxycholic acid 3-sulfate [cytoplasm] -> ADP [cytoplasm] + H+ [cytoplasm] + Orthophosphate [cytoplasm] + Tauroursodeoxycholic acid 3-sulfate [extracellular]
   Genes: Abcg2

2375. Taurohyocholic acid ABC bile acid transporter
   ATP [cytoplasm] + H2O [cytoplasm] + 0.643202 prot_Q9CVX4 [cytoplasm] + Taurohyocholic acid; N-(3alpha,6alpha,7alpha-Trihydroxy-5beta-cholan-24-oyl)taurine [cytoplasm] -> ADP [cytoplasm] + H+ [cytoplasm] + Orthophosphate [cytoplasm] + Taurohyocholic acid; N-(3alpha,6alpha,7alpha-Trihydroxy-5beta-cholan-24-oyl)taurine [extracellular]
   Genes: Abcc3

2376. Taurohyocholic acid transport via sodium cotransport
   2 Sodium [extracellular] + 1.04434 prot_A0A8V5KH54 [cytoplasm] + Taurohyocholic acid; N-(3alpha,6alpha,7alpha-Trihydroxy-5beta-cholan-24-oyl)taurine [extracellular] -> 2 Sodium [cytoplasm] + Taurohyocholic acid; N-(3alpha,6alpha,7alpha-Trihydroxy-5beta-cholan-24-oyl)taurine [cytoplasm]
   Genes: Slc10a1

2377. Taurohyocholic acid ABC bile acid transporter
   ATP [cytoplasm] + H2O [cytoplasm] + 0.252748 prot_Q9JL39 [cytoplasm] + Taurohyocholic acid; N-(3alpha,6alpha,7alpha-Trihydroxy-5beta-cholan-24-oyl)taurine [cytoplasm] -> ADP [cytoplasm] + H+ [cytoplasm] + Orthophosphate [cytoplasm] + Taurohyocholic acid; N-(3alpha,6alpha,7alpha-Trihydroxy-5beta-cholan-24-oyl)taurine [extracellular]
   Genes: Abcb11

2378. Taurohyocholic acid transport via sodium cotransport
   2 Sodium [extracellular] + 1.14157 prot_P70172 [cytoplasm] + Taurohyocholic acid; N-(3alpha,6alpha,7alpha-Trihydroxy-5beta-cholan-24-oyl)taurine [extracellular] -> 2 Sodium [cytoplasm] + Taurohyocholic acid; N-(3alpha,6alpha,7alpha-Trihydroxy-5beta-cholan-24-oyl)taurine [cytoplasm]
   Genes: Slc10a2

2379. Taurohyocholic acid ABC bile acid transporter
   ATP [cytoplasm] + H2O [cytoplasm] + 0.313668 prot_Q9JL42 [cytoplasm] + Taurohyocholic acid; N-(3alpha,6alpha,7alpha-Trihydroxy-5beta-cholan-24-oyl)taurine [cytoplasm] -> ADP [cytoplasm] + H+ [cytoplasm] + Orthophosphate [cytoplasm] + Taurohyocholic acid; N-(3alpha,6alpha,7alpha-Trihydroxy-5beta-cholan-24-oyl)taurine [extracellular]
   Genes: Abcc2

2380. Folate Transport via Anion Antiport (reversible)
   Folate [cytoplasm] + H2O [extracellular] + 0.373625 prot_P41438 [cytoplasm] -> Folate [extracellular] + H2O [cytoplasm]
   Genes: Slc19a1

2381. Folate transport via anion exchange (reversible)
   Folate [cytoplasm] + Hydroxide Ion [extracellular] -> Folate [extracellular] + Hydroxide Ion [cytoplasm]

2382. 5-methyltetrahydrofolate transport via anion exchange
   5-Methyltetrahydrofolate [extracellular] + Hydroxide Ion [cytoplasm] -> 5-Methyltetrahydrofolate [cytoplasm] + Hydroxide Ion [extracellular]

2383. 5-Methyltetrahydrofolate Transport via Anion Exchange (reversible)
   5-Methyltetrahydrofolate [cytoplasm] + H2O [extracellular] + 0.392522 prot_P41438 [cytoplasm] -> 5-Methyltetrahydrofolate [extracellular] + H2O [cytoplasm]
   Genes: Slc19a1

2384. 5-Methyltetrahydrofolate Transport via Anion Exchange
   5-Methyltetrahydrofolate [extracellular] + H2O [cytoplasm] + 0.392522 prot_P41438 [cytoplasm] -> 5-Methyltetrahydrofolate [cytoplasm] + H2O [extracellular]
   Genes: Slc19a1

2385. 5-methyltetrahydrofolate transport via anion exchange (reversible)
   5-Methyltetrahydrofolate [cytoplasm] + Hydroxide Ion [extracellular] -> 5-Methyltetrahydrofolate [extracellular] + Hydroxide Ion [cytoplasm]

2386. 5-Methyltetrahydrofolate transport via receptor binding and protolysis
   5-Methyltetrahydrofolate [extracellular] + 0.266765 prot_A0A0R4J1Q2 [cytoplasm] -> 5-Methyltetrahydrofolate [cytoplasm]
   Genes: Folr1

2387. 5-Methyltetrahydrofolate transport via receptor binding and protolysis (reversible)
   5-Methyltetrahydrofolate [cytoplasm] + 0.266765 prot_A0A0R4J1Q2 [cytoplasm] -> 5-Methyltetrahydrofolate [extracellular]
   Genes: Folr1

2388. 5-Methyltetrahydrofolate transport via receptor binding and protolysis
   5-Methyltetrahydrofolate [extracellular] + 20.1636 prot_A0A1B0GQW7 [cytoplasm] -> 5-Methyltetrahydrofolate [cytoplasm]
   Genes: Folr2

2389. 5-Methyltetrahydrofolate transport via receptor binding and protolysis (reversible)
   5-Methyltetrahydrofolate [cytoplasm] + 20.1636 prot_A0A1B0GQW7 [cytoplasm] -> 5-Methyltetrahydrofolate [extracellular]
   Genes: Folr2

2390. Hydroxyprogesterone Transport, Antiport
   (20S)-20-Hydroxypregn-4-En-3-One [extracellular] + Hydroxide Ion [cytoplasm] + 2.54812 prot_P41438 [cytoplasm] -> (20S)-20-Hydroxypregn-4-En-3-One [cytoplasm] + Hydroxide Ion [extracellular]
   Genes: Slc19a1

2391. Hydroxyprogesterone Transport, Antiport (reversible)
   (20S)-20-Hydroxypregn-4-En-3-One [cytoplasm] + Hydroxide Ion [extracellular] + 2.54812 prot_P41438 [cytoplasm] -> (20S)-20-Hydroxypregn-4-En-3-One [extracellular] + Hydroxide Ion [cytoplasm]
   Genes: Slc19a1

2392. Hydroxyprogesterone Transport, Active
   (20S)-20-Hydroxypregn-4-En-3-One [extracellular] + ATP [cytoplasm] + H2O [cytoplasm] + Sodium [extracellular] -> ADP [cytoplasm] + (20S)-20-Hydroxypregn-4-En-3-One [cytoplasm] + H+ [cytoplasm] + Sodium [cytoplasm] + Orthophosphate [cytoplasm]

2393. Hydroxyprogesterone transport (reversible)
   (20S)-20-Hydroxypregn-4-En-3-One [cytoplasm] -> (20S)-20-Hydroxypregn-4-En-3-One [extracellular]

2394. Hydroxyprogesterone transport
   (20S)-20-Hydroxypregn-4-En-3-One [extracellular] -> (20S)-20-Hydroxypregn-4-En-3-One [cytoplasm]

2395. Transport by Rfc into Extracellular Space
   5,10-Methylenetetrahydrofolate [extracellular] + Hydroxide Ion [cytoplasm] + 0.431802 prot_P41438 [cytoplasm] -> 5,10-Methylenetetrahydrofolate [cytoplasm] + Hydroxide Ion [extracellular]
   Genes: Slc19a1

2396. Transport by ABCa11 into Extracellular Space
   ATP [cytoplasm] + H2O [cytoplasm] + 5,10-Methylenetetrahydrofolate [cytoplasm] + 4.60689 prot_Q3UDM1 [cytoplasm] -> ADP [cytoplasm] + H+ [cytoplasm] + 5,10-Methylenetetrahydrofolate [extracellular] + Orthophosphate [cytoplasm]
   Genes: Abcc1

2397. Transport by Pcet into Extracellular Space
   H+ [extracellular] + 5,10-Methylenetetrahydrofolate [extracellular] + 21.4882 prot_Q6PEM8 [cytoplasm] -> H+ [cytoplasm] + 5,10-Methylenetetrahydrofolate [cytoplasm]
   Genes: Slc46a1

2398. Transport by ABCa11 into Extracellular Space
   ATP [cytoplasm] + H2O [cytoplasm] + 5,10-Methylenetetrahydrofolate [cytoplasm] + 1.61832 prot_Q9JL42 [cytoplasm] -> ADP [cytoplasm] + H+ [cytoplasm] + 5,10-Methylenetetrahydrofolate [extracellular] + Orthophosphate [cytoplasm]
   Genes: Abcc2

2399. Transport by Folr into Extracellular Space
   5,10-Methylenetetrahydrofolate [extracellular] + 1.67719 prot_A0A0R4J1Q2 [cytoplasm] -> 5,10-Methylenetetrahydrofolate [cytoplasm]
   Genes: Folr1

2400. Transport by ABCa11 into Extracellular Space
   ATP [cytoplasm] + H2O [cytoplasm] + 5,10-Methylenetetrahydrofolate [cytoplasm] + 2.30235 prot_Q3TN75 [cytoplasm] -> ADP [cytoplasm] + H+ [cytoplasm] + 5,10-Methylenetetrahydrofolate [extracellular] + Orthophosphate [cytoplasm]
   Genes: Abcb4

2401. Transport by Folr into Extracellular Space
   5,10-Methylenetetrahydrofolate [extracellular] + 62.1637 prot_A0A1B0GQW7 [cytoplasm] -> 5,10-Methylenetetrahydrofolate [cytoplasm]
   Genes: Folr2

2402. Transport by ABCa11 into Extracellular Space
   ATP [cytoplasm] + H2O [cytoplasm] + 5,10-Methylenetetrahydrofolate [cytoplasm] + 112.324 prot_E9Q236 [cytoplasm] -> ADP [cytoplasm] + H+ [cytoplasm] + 5,10-Methylenetetrahydrofolate [extracellular] + Orthophosphate [cytoplasm]
   Genes: Abcc4

2403. Transport by ABCa11 into Extracellular Space
   ATP [cytoplasm] + H2O [cytoplasm] + 5,10-Methylenetetrahydrofolate [cytoplasm] + 601.389 prot_Q9JL43 [cytoplasm] -> ADP [cytoplasm] + H+ [cytoplasm] + 5,10-Methylenetetrahydrofolate [extracellular] + Orthophosphate [cytoplasm]
   Genes: Abcc5

2404. Transport by ABCa11 into Extracellular Space
   ATP [cytoplasm] + H2O [cytoplasm] + 5,10-Methylenetetrahydrofolate [cytoplasm] + 1.39635 prot_A0A0N4SWA2 [cytoplasm] -> ADP [cytoplasm] + H+ [cytoplasm] + 5,10-Methylenetetrahydrofolate [extracellular] + Orthophosphate [cytoplasm]
   Genes: Abcg2

2405. Transport by Rfc into Extracellular Space (reversible)
   5,10-Methylenetetrahydrofolate [cytoplasm] + Hydroxide Ion [extracellular] + 0.431802 prot_P41438 [cytoplasm] -> 5,10-Methylenetetrahydrofolate [extracellular] + Hydroxide Ion [cytoplasm]
   Genes: Slc19a1

2406. Transport of Trans-4-Coumarate, Extracellular (reversible)
   Trans-4-Coumarate [extracellular] + Hydroxide Ion [cytoplasm] -> Trans-4-Coumarate [cytoplasm] + Hydroxide Ion [extracellular]

2407. Transport of Trans-4-Coumarate, Extracellular
   Trans-4-Coumarate [cytoplasm] + Hydroxide Ion [extracellular] -> Trans-4-Coumarate [extracellular] + Hydroxide Ion [cytoplasm]

2408. Transport of 5-Hydroxyindoleacetate
   5-Hydroxyindoleacetate [extracellular] + 72.4047 prot_Q3TA19 [cytoplasm] + Sulfate [cytoplasm] -> 5-Hydroxyindoleacetate [cytoplasm] + Sulfate [extracellular]
   Genes: Slc4a1

2409. Transport of 5-Hydroxyindoleacetate (reversible)
   5-Hydroxyindoleacetate [cytoplasm] + 72.4047 prot_Q3TA19 [cytoplasm] + Sulfate [extracellular] -> 5-Hydroxyindoleacetate [extracellular] + Sulfate [cytoplasm]
   Genes: Slc4a1

2410. Transport of Methylmalonate, Antiport with Sulphate (reversible)
   Methylmalonate [extracellular] + Sulfate [cytoplasm] -> Methylmalonate [cytoplasm] + Sulfate [extracellular]

2411. Transport of Methylmalonate, Antiport with Sulphite
   Methylmalonate [cytoplasm] + Sulfite [extracellular] -> Methylmalonate [extracellular] + Sulfite [cytoplasm]

2412. Transport of Methylmalonate, Antiport with Sulphite (reversible)
   Methylmalonate [extracellular] + Sulfite [cytoplasm] -> Methylmalonate [cytoplasm] + Sulfite [extracellular]

2413. Transport of Methylmalonate, Antiport with Sulphate
   Methylmalonate [cytoplasm] + Sulfate [extracellular] -> Methylmalonate [extracellular] + Sulfate [cytoplasm]

2414. Transport of Methylmalonate, Antiport with Thio-Sulphate (reversible)
   Methylmalonate [extracellular] + Thiosulfate [cytoplasm] -> Methylmalonate [cytoplasm] + Thiosulfate [extracellular]

2415. Transport of Methylmalonate, Antiport with Thio-Sulphate
   Methylmalonate [cytoplasm] + Thiosulfate [extracellular] -> Methylmalonate [extracellular] + Thiosulfate [cytoplasm]

2416. Transport of Methylmalonate, Antiport with Phsophate (reversible)
   Methylmalonate [extracellular] + Orthophosphate [cytoplasm] -> Methylmalonate [cytoplasm] + Orthophosphate [extracellular]

2417. Transport of Methylmalonate, Antiport with Phsophate
   Methylmalonate [cytoplasm] + Orthophosphate [extracellular] -> Methylmalonate [extracellular] + Orthophosphate [cytoplasm]

2418. Thiosulfate transport via sodium symport (reversible)
   3 Sodium [cytoplasm] + 1.97828 prot_Q9JHI4 [cytoplasm] + Thiosulfate [cytoplasm] -> 3 Sodium [extracellular] + Thiosulfate [extracellular]
   Genes: Slc13a1

2419. Thiosulfate transport via sodium symport
   3 Sodium [extracellular] + 1.97828 prot_Q9JHI4 [cytoplasm] + Thiosulfate [extracellular] -> 3 Sodium [cytoplasm] + Thiosulfate [cytoplasm]
   Genes: Slc13a1

2420. Transport of Quinolinic Acid
   207.859 prot_Q8VC69 [cytoplasm] + Quinolinic Acid [extracellular] + Sulfate [cytoplasm] -> Quinolinic Acid [cytoplasm] + Sulfate [extracellular]
   Genes: Slc22a6

2421. Transport of Quinolinic Acid (reversible)
   207.859 prot_Q8VC69 [cytoplasm] + Quinolinic Acid [cytoplasm] + Sulfate [extracellular] -> Quinolinic Acid [extracellular] + Sulfate [cytoplasm]
   Genes: Slc22a6

2422. Sulfate transport via sodium symport (reversible)
   2 Sodium [cytoplasm] + 2.06402 prot_Q5FWX9 [cytoplasm] + Sulfate [cytoplasm] -> 2 Sodium [extracellular] + Sulfate [extracellular]
   Genes: Slc13a4

2423. Sulfate transport via oxalate countertransport (2:1)
   Oxalate [cytoplasm] + 48.9557 prot_A0A087WS07 [cytoplasm] + 2 Sulfate [extracellular] -> Oxalate [extracellular] + 2 Sulfate [cytoplasm]
   Genes: Slc26a6

2424. Active transport
   ATP [cytoplasm] + H2O [cytoplasm] + Sulfate [cytoplasm] -> ADP [cytoplasm] + H+ [cytoplasm] + Orthophosphate [cytoplasm] + Sulfate [extracellular]

2425. Sulfate transport via sodium symport
   2 Sodium [extracellular] + 2.06402 prot_Q5FWX9 [cytoplasm] + Sulfate [extracellular] -> 2 Sodium [cytoplasm] + Sulfate [cytoplasm]
   Genes: Slc13a4

2426. Sulfate transport via sodium symport
   3 Sodium [extracellular] + 1.97828 prot_Q9JHI4 [cytoplasm] + Sulfate [extracellular] -> 3 Sodium [cytoplasm] + Sulfate [cytoplasm]
   Genes: Slc13a1

2427. Sulfate transport, extracellular
   2 H+ [extracellular] + 2.26878 prot_Q3UPH6 [cytoplasm] + Sulfate [extracellular] -> 2 H+ [cytoplasm] + Sulfate [cytoplasm]
   Genes: Slc26a1

Subsystem: Transport, extracellular